# Cationic antimicrobial peptide (CAMP) resistance - Pseudomonas simiae PICF7
KEGG pathway pff01503
Organism: Pseudomonas simiae PICF7 (Prokaryotes > Bacteria > other Gammaproteobacteria > Pseudomonas)
Derived from the reference map by orthology, which does not show that the pathway is active here.
Only part of this genome's gene assignments is listed here.
Class: Human Diseases > Drug resistance: antimicrobial

[Interactions and regulation (reference wiring, genes placed by orthology)]
* PFLUOLIPICF721620 [parR] induces expression of PFLUOLIPICF718560 [arnT]/PFLUOLIPICF722860 [arnT].
* PFLUOLIPICF701965 [lpxA] activates KDO2-lipid A.

[Genes]
* PFLUOLIPICF701965: UDP-N-acetylglucosamine acyltransferase [K00677; EC 2.3.1.129]
* PFLUOLIPICF718560: 4-amino-4-deoxy-L-arabinose transferase [K07264; EC 2.4.2.43]
* PFLUOLIPICF722860: 4-amino-4-deoxy-L-arabinose transferase [K07264; EC 2.4.2.43]
* PFLUOLIPICF721620: transcriptional regulator [K18073]
* PFLUOLIPICF724810: acriflavine resistance protein B [K18138]
